P3_H5 (Mvgnu/glyclact): Carbohydrates and related molecules
Organism: an organism or community that the file does not name
6 reactions and 4 genes.
The model file names no subsystems; reactions are grouped by the subsystem or pathway that their identifiers have in BiGG, VMH, KEGG or MetaCyc, so a group may be only a fragment of its pathway.

- Cellobiose + H2O -> 2 D-Glucose in the extracellular space. Beta glucosidase  cellobiose (EC 3.2.1.21, 3.2.1.74), encoded by GLKHGKOO_02949 or GLKHGKOO_03903.
- H2O + Alpha Methyl D glucoside -> D-Glucose + Methanol in the extracellular space. Beta glucosidase  methyl alpha D glucoside (EC 3.2.1.21), encoded by GLKHGKOO_03903.
- H2O + Beta Methylglucoside -> D-Glucose + Methanol in the extracellular space. Beta glucosidase (EC 3.2.1.21), encoded by GLKHGKOO_03903.
- ATP + D Gluconate <-> 6-Phospho-D-gluconate + ADP + H+ in the cytosol. Gluconokinase (EC 2.7.1.12), no gene assigned.
- 2-Methylcitrate <-> Methylisocitrate in the cytosol. Methyl cis aconitase, no gene assigned.
- H2O + Salicin 6-phosphate -> 2 Hydroxymethyl phenol + D-Glucose 6-phosphate in the cytosol. Salicin 6 phosphate glucohydrolase (EC 3.2.1.86), encoded by GLKHGKOO_02176 or GLKHGKOO_03499.

Genes: GLKHGKOO_02949, GLKHGKOO_03903, GLKHGKOO_02176, GLKHGKOO_03499